Model Exported from COBRA Toolbox (BioSystemsUM/merlinv4_paper): Sphingolipid metabolism
Organism: Toxoplasma gondii ME49
19 reactions and 29 genes.

- L-Serine + Palmitoyl-CoA <-> CoA + CO2 + 3-Dehydrosphinganine in the unknownCompartment1. Palmitoyl-CoA:L-serine C-palmitoyltransferase (decarboxylating), encoded by TGME49_258690 or TGME49_290980 or TGME49_290970. Included by getKEGGModelForOrganism (using HMMs)
- NADP+ + Sphinganine <-> NADPH + H+ + 3-Dehydrosphinganine in the unknownCompartment1. Sphinganine:NADP+ 3-oxidoreductase, encoded by TGME49_294820 or TGME49_253960 or TGME49_217740 or TGME49_271888 or TGME49_269120 or HAD2SCP2 or TGME49_304470 or TGME49_313050 or TGME49_269400 or TGME49_226300. Included by getKEGGModelForOrganism (using HMMs)
- H2O + Digalactosylceramide -> D-Galactose + Galactosylceramide in the unknownCompartment1. Digalactosylceramide galactohydrolase, encoded by TGME49_309930 or TGME49_254880. Included by getKEGGModelForOrganism (using HMMs)
- H2O + Lactosylceramide <-> D-Galactose + Glucosylceramide in the unknownCompartment1. beta-D-Galactosyl-1,4-beta-D-glucosylceramide galactohydrolase, encoded by TGME49_320588. Included by getKEGGModelForOrganism (using HMMs)
- UDP-alpha-D-galactose + Glucosylceramide <-> UDP + Lactosylceramide in the unknownCompartment1. UDP-alpha-D-galactose:beta-D-glucosyl-(1<->1)-ceramide 4-beta-D-galactosyltransferase, encoded by TGME49_259080. Included by getKEGGModelForOrganism (using HMMs)
- Phytosphingosine + C26-CoA <-> CoA + Phytoceramide in the unknownCompartment1. acyl-CoA: phytosphingosine N-acyltransferase, encoded by TGME49_316450 or TGME49_283710. Included by getKEGGModelForOrganism (using HMMs)
- ATP + N-Acylsphingosine -> ADP + Ceramide 1-phosphate in the unknownCompartment1. ATP:ceramide 1-phosphotransferase, encoded by TGME49_253710. Included by getKEGGModelForOrganism (using HMMs)
- H2O + Ceramide 1-phosphate -> Orthophosphate + N-Acylsphingosine in the unknownCompartment1. 3-sn-phosphatidate phosphohydrolase, encoded by TGME49_247360. Included by getKEGGModelForOrganism (using HMMs)
- Acyl-CoA + Sphingosine <-> CoA + N-Acylsphingosine in the unknownCompartment1. acyl-CoA:sphingosine N-acyltransferase, encoded by TGME49_316450 or TGME49_283710. Included by getKEGGModelForOrganism (using HMMs)
- H2O + Sphingomyelin <-> N-Acylsphingosine + Choline phosphate in the unknownCompartment1. Sphingomyelin cholinephosphohydrolase, encoded by TGME49_249030 or TGME49_271120 or TGME49_226072 or TGME49_311800. Included by getKEGGModelForOrganism (using HMMs)
- Oxygen + 2 H+ + 2 Ferrocytochrome b5 + Dihydroceramide <-> 2 H2O + N-Acylsphingosine + 2 Ferricytochrome b5 in the unknownCompartment1. dihydroceramide,ferrocytochrome b5:oxygen oxidoreductase (4,5-dehydrogenating), encoded by TGME49_237200. Included by getKEGGModelForOrganism (using HMMs)
- Phosphatidylcholine + N-Acylsphingosine <-> Sphingomyelin + 1,2-Diacyl-sn-glycerol in the unknownCompartment1. ceramide:phosphatidylcholine cholinephosphotransferase, encoded by TGME49_246780 or TGME49_246490. Included by getKEGGModelForOrganism (using HMMs)
- ATP + Sphingosine <-> ADP + Sphingosine 1-phosphate in the unknownCompartment1. ATP:sphingosine 1-phosphotransferase;, encoded by TGME49_253710. Included by getKEGGModelForOrganism (using HMMs)
- Sphingosine 1-phosphate <-> Ethanolamine phosphate + Hexadecenal in the unknownCompartment1. sphingosine-1-phosphate palmitaldehyde-lyase (phosphoethanolamine-forming), encoded by TGME49_211090. Included by getKEGGModelForOrganism (using HMMs)
- Sphinganine 1-phosphate <-> Ethanolamine phosphate + Hexadecanal in the unknownCompartment1. Sphinganine-1-phosphate pamlmitaldehyde-lyase, encoded by TGME49_211090. Included by getKEGGModelForOrganism (using HMMs)
- H2O + Sphingosine 1-phosphate <-> Orthophosphate + Sphingosine in the unknownCompartment1. 3-sn-phosphatidate phosphohydrolase, encoded by TGME49_247360. Included by getKEGGModelForOrganism (using HMMs)
- ATP + Sphinganine <-> ADP + Sphinganine 1-phosphate in the unknownCompartment1. ATP:sphinganine 1-phosphotransferase, encoded by TGME49_253710. Included by getKEGGModelForOrganism (using HMMs)
- H2O + Sphinganine 1-phosphate <-> Orthophosphate + Sphinganine in the unknownCompartment1. 3-sn-phosphatidate phosphohydrolase, encoded by TGME49_247360. Included by getKEGGModelForOrganism (using HMMs)
- Acyl-CoA + Sphinganine <-> CoA + Dihydroceramide in the unknownCompartment1. acyl-CoA:sphingosine N-acyltransferase, encoded by TGME49_316450 or TGME49_283710. Included by getKEGGModelForOrganism (using HMMs)